# Biosynthesis of nucleotide sugars - Pedobacter sp. PACM 27299
KEGG pathway pep01250
Organism: Pedobacter sp. PACM 27299 (Prokaryotes > Bacteria > Bacteroidota > Pedobacter)
The steps and any description are KEGG's general ones. This genome's genes are matched to them by orthology.
Class: Pathway map

GDP-D-Rha4N biosynthesis, Fru-6P => GDP-D-Rha4N (module M01006, complete in this genome):
Step 1: D-Fructose 6-phosphate <=> D-Mannose 6-phosphate. D-Mannose 6-phosphate <=> D-Fructose 6-phosphate (R00772, EC 5.3.1.8). Catalysed by mannose-6-phosphate isomerase: AQ505_04100.
Step 2: D-Mannose 6-phosphate <=> D-Mannose 1-phosphate (R01818, EC 5.4.2.8). Catalysed by phosphomannomutase: AQ505_20960.
Step 3: D-Mannose 1-phosphate => GDP-mannose. GTP + D-Mannose 1-phosphate <=> Diphosphate + GDP-mannose (R00885, EC 2.7.7.13). Catalysed by mannose-1-phosphate guanylyltransferase: AQ505_02165, AQ505_02745, AQ505_10445.
Step 4: GDP-mannose => GDP-4-dehydro-6-deoxy-D-mannose. GDP-mannose <=> GDP-4-dehydro-6-deoxy-D-mannose + H2O (R00888, EC 4.2.1.47). Catalysed by GDPmannose 4,6-dehydratase: AQ505_02155.
Step 5: GDP-4-dehydro-6-deoxy-D-mannose => GDP-4-amino-4,6-dideoxy-alpha-D-mannose. GDP-4-amino-4,6-dideoxy-alpha-D-mannose + 2-Oxoglutarate <=> GDP-4-dehydro-6-deoxy-D-mannose + L-Glutamate (R10460, EC 2.6.1.102). Catalysed by perosamine synthetase: AQ505_17815.

CMP-KDO biosynthesis, ribulose-5P => CMP-KDO (module M00063, complete in this genome):
Step 1: D-Ribulose 5-phosphate => D-Arabinose 5-phosphate. D-Arabinose 5-phosphate <=> D-Ribulose 5-phosphate (R01530, EC 5.3.1.13). Catalysed by arabinose-5-phosphate isomerase: AQ505_10450.
Step 2: D-Arabinose 5-phosphate => 3-Deoxy-D-manno-octulosonate 8-phosphate. 3-Deoxy-D-manno-octulosonate 8-phosphate + Orthophosphate <=> Phosphoenolpyruvate + D-Arabinose 5-phosphate + H2O (R03254, EC 2.5.1.55). Catalysed by 2-dehydro-3-deoxyphosphooctonate aldolase (KDO 8-P synthase): AQ505_10460.
Step 3: 3-Deoxy-D-manno-octulosonate 8-phosphate => 3-Deoxy-D-manno-octulosonate. 3-Deoxy-D-manno-octulosonate 8-phosphate + H2O <=> 3-Deoxy-D-manno-octulosonate + Orthophosphate (R03350, EC 3.1.3.45). Catalysed by 3-deoxy-D-manno-octulosonate 8-phosphate phosphatase (KDO 8-P phosphatase): AQ505_05255.
Step 4: 3-Deoxy-D-manno-octulosonate => CMP-3-deoxy-D-manno-octulosonate. CTP + 3-Deoxy-D-manno-octulosonate <=> Diphosphate + CMP-3-deoxy-D-manno-octulosonate (R03351, EC 2.7.7.38). Catalysed by 3-deoxy-manno-octulosonate cytidylyltransferase (CMP-KDO synthetase): AQ505_07555.

dTDP-L-Rha biosynthesis, Glc-1P => dTDP-L-Rha (module M00793, complete in this genome):
Step 1: D-Glucose 1-phosphate => dTDP-glucose. dTTP + D-Glucose 1-phosphate <=> Diphosphate + dTDP-glucose (R02328, EC 2.7.7.24). Catalysed by glucose-1-phosphate thymidylyltransferase: AQ505_01810, AQ505_02770.
Step 2: dTDP-glucose => dTDP-4-oxo-6-deoxy-D-glucose. dTDP-glucose <=> dTDP-4-oxo-6-deoxy-D-glucose + H2O (R06513, EC 4.2.1.46). Catalysed by dTDP-glucose 4,6-dehydratase: AQ505_02760, AQ505_03510, AQ505_03525.
Step 3: dTDP-4-oxo-6-deoxy-D-glucose <=> dTDP-4-dehydro-beta-L-rhamnose (R06514, EC 5.1.3.13). Catalysed by dTDP-4-dehydrorhamnose 3,5-epimerase: AQ505_24520.
Step 4: dTDP-4-dehydro-beta-L-rhamnose => dTDP-L-rhamnose. dTDP-L-rhamnose + NADP+ <=> dTDP-4-dehydro-beta-L-rhamnose + NADPH + H+ (R02777, EC 1.1.1.133). Catalysed by dTDP-4-dehydrorhamnose reductase: AQ505_02170, AQ505_02765, AQ505_04435.

UDP-GlcA/GalA biosynthesis, UDP-Glc => UDP-GlcA => UDP-GalA (module M00999, complete in this genome):
Step 1: UDP-glucose => UDP-glucuronate. UDP-glucose + H2O + 2 NAD+ <=> UDP-glucuronate + 2 NADH + 2 H+ (R00286, EC 1.1.1.22). Catalysed by UDPglucose 6-dehydrogenase: AQ505_03505.
Step 2: UDP-glucuronate <=> UDP-D-galacturonate (R01385, EC 5.1.3.6). Catalysed by UDP-glucuronate 4-epimerase: AQ505_09900.

UDP-MurNAc biosynthesis, Fru-6P => UDP-MurNAc (module M00995, partly present):
Step 1: D-Fructose 6-phosphate => D-Glucosamine 6-phosphate. L-Glutamine + D-Fructose 6-phosphate <=> L-Glutamate + D-Glucosamine 6-phosphate (R00768, EC 2.6.1.16). Catalysed by glutamine---fructose-6-phosphate transaminase (isomerizing): AQ505_25465.
Step 2: D-Glucosamine 6-phosphate => alpha-D-Glucosamine 1-phosphate. Reaction R02060. No gene is listed for this step.
Step 3: alpha-D-Glucosamine 1-phosphate => N-Acetyl-alpha-D-glucosamine 1-phosphate. Reaction R05332. No gene is listed for this step.
Step 4: N-Acetyl-alpha-D-glucosamine 1-phosphate => UDP-N-acetyl-alpha-D-glucosamine. Reaction R00416. No gene is listed for this step.
Step 5: UDP-N-acetyl-alpha-D-glucosamine => UDP-N-acetyl-3-(1-carboxyvinyl)-D-glucosamine. Phosphoenolpyruvate + UDP-N-acetyl-alpha-D-glucosamine <=> UDP-N-acetyl-3-(1-carboxyvinyl)-D-glucosamine + Orthophosphate (R00660, EC 2.5.1.7). Catalysed by UDP-N-acetylglucosamine 1-carboxyvinyltransferase: AQ505_20830.
Step 6: UDP-N-acetyl-3-(1-carboxyvinyl)-D-glucosamine => UDP-N-acetylmuramate. UDP-N-acetylmuramate + NAD+ <=> UDP-N-acetyl-3-(1-carboxyvinyl)-D-glucosamine + NADH + H+ (R03191, EC 1.3.1.98). Catalysed by UDP-N-acetylmuramate dehydrogenase: AQ505_02985. Alternatively: UDP-N-acetylmuramate + NADP+ <=> UDP-N-acetyl-3-(1-carboxyvinyl)-D-glucosamine + NADPH + H+ (R03192, EC 1.3.1.98). Catalysed by UDP-N-acetylmuramate dehydrogenase: AQ505_02985.

UDP-Glc biosynthesis, Glc => UDP-Glc (module M00549, partly present):
Step 1: alpha-D-Glucose => alpha-D-Glucose 6-phosphate. ATP + alpha-D-Glucose <=> ADP + alpha-D-Glucose 6-phosphate (R01786, EC 2.7.1.2). Catalysed by glucokinase: AQ505_08325. Alternatively: Polyphosphate + alpha-D-Glucose <=> Polyphosphate + alpha-D-Glucose 6-phosphate (R02189, EC 2.7.1.63). Catalysed by polyphosphate glucokinase: AQ505_19110.
Step 2: alpha-D-Glucose 6-phosphate => D-Glucose 1-phosphate. D-Glucose 1-phosphate <=> alpha-D-Glucose 6-phosphate (R00959, EC 5.4.2.2). Catalysed by phosphoglucomutase: AQ505_17510.
Step 3: D-Glucose 1-phosphate => UDP-glucose. Reaction R00289. No gene is listed for this step.

UDP-GalNAcA biosynthesis, UDP-GlcNAc => UDP-GalNAcA (module M01036, partly present):
Step 1: UDP-N-acetyl-alpha-D-glucosamine => UDP-N-acetyl-2-amino-2-deoxy-D-glucuronate. UDP-N-acetyl-alpha-D-glucosamine + 2 NAD+ + H2O <=> UDP-N-acetyl-2-amino-2-deoxy-D-glucuronate + 2 NADH + 2 H+ (R00421, EC 1.1.1.136). Catalysed by UDP-N-acetyl-D-glucosamine/UDP-N-acetyl-D-galactosamine dehydrogenase: AQ505_01940, AQ505_09840.
Step 2: UDP-N-acetyl-2-amino-2-deoxy-D-glucuronate <=> UDP-N-acetyl-D-galactosaminuronic acid. Reaction R08706. No gene is listed for this step.
Step 3: From the substrate of step 1: UDP-N-acetyl-alpha-D-glucosamine <=> UDP-N-acetyl-D-galactosamine. Reaction R00418. No gene is listed for this step.
Step 4: UDP-N-acetyl-D-galactosamine => UDP-N-acetyl-D-galactosaminuronic acid. UDP-N-acetyl-D-galactosamine + 2 NAD+ + H2O <=> UDP-N-acetyl-D-galactosaminuronic acid + 2 NADH + 2 H+ (R06894, EC 1.1.1.-). Catalysed by UDP-N-acetyl-D-glucosamine/UDP-N-acetyl-D-galactosamine dehydrogenase: AQ505_01940, AQ505_09840.

CMP-Leg5Ac7Ac biosynthesis, UDP-BacNAc4NAc => CMP-Leg5Ac7Ac (module M01011, partly present):
Step 1: UDP-N,N'-diacetylbacillosamine => 2,4-Diacetamido-2,4,6-trideoxy-D-mannopyranose. Reaction R10187. No gene is listed for this step.
Step 2: 2,4-Diacetamido-2,4,6-trideoxy-D-mannopyranose => N,N'-Diacetyllegionaminate. 2,4-Diacetamido-2,4,6-trideoxy-D-mannopyranose + Phosphoenolpyruvate + H2O <=> N,N'-Diacetyllegionaminate + Orthophosphate (R10304, EC 2.5.1.101). Catalysed by N,N'-diacetyllegionaminate synthase: AQ505_02055.
Step 3: N,N'-Diacetyllegionaminate => CMP-N,N'-diacetyllegionaminate. CTP + N,N'-Diacetyllegionaminate <=> CMP-N,N'-diacetyllegionaminate + Diphosphate (R10182, EC 2.7.7.82). Catalysed by CMP-N,N'-diacetyllegionaminic acid synthase: AQ505_02070.

Further reactions:
- D-glycero-beta-D-manno-Heptose 1,7-bisphosphate => D-glycero-beta-D-manno-Heptose 1-phosphate. D-glycero-beta-D-manno-Heptose 1,7-bisphosphate + H2O <=> D-glycero-beta-D-manno-Heptose 1-phosphate + Orthophosphate (R05647, EC 3.1.3.82). Catalysed by D-glycero-D-manno-heptose 1,7-bisphosphate phosphatase: AQ505_13940.
- D-glycero-alpha-D-manno-Heptose 1,7-bisphosphate => D-glycero-alpha-D-manno-Heptose 1-phosphate. D-glycero-alpha-D-manno-Heptose 1,7-bisphosphate + H2O <=> D-glycero-alpha-D-manno-Heptose 1-phosphate + Orthophosphate (R09771, EC 3.1.3.83). Catalysed by D-glycero-D-manno-heptose 1,7-bisphosphate phosphatase: AQ505_13940.
- 1,6-Anhydro-N-acetyl-beta-muramate => N-Acetylmuramic acid 6-phosphate. ATP + 1,6-Anhydro-N-acetyl-beta-muramate + H2O <=> ADP + N-Acetylmuramic acid 6-phosphate (R12755, EC 2.7.1.170). Catalysed by anhydro-N-acetylmuramic acid kinase: AQ505_01270.
- alpha-D-Galactose => alpha-D-Galactose 1-phosphate. ATP + alpha-D-Galactose <=> ADP + alpha-D-Galactose 1-phosphate (R01092, EC 2.7.1.6). Catalysed by galactokinase: AQ505_13980.
- GDP-4-dehydro-6-deoxy-D-mannose => GDP-L-fucose. GDP-L-fucose + NADP+ <=> GDP-4-dehydro-6-deoxy-D-mannose + NADPH + H+ (R05692, EC 1.1.1.271). Catalysed by GDP-L-fucose synthase: AQ505_00840, AQ505_02160.
- UDP-glucose <=> UDP-alpha-D-galactose (R00291, EC 5.1.3.2). Catalysed by UDP-glucose 4-epimerase: AQ505_03515.
- D-Glucose 1-phosphate => ADP-glucose. ATP + D-Glucose 1-phosphate <=> Diphosphate + ADP-glucose (R00948, EC 2.7.7.27). Catalysed by glucose-1-phosphate adenylyltransferase: glgC (AQ505_05790).
- dTDP-6-deoxy-beta-L-talose <=> dTDP-L-rhamnose (R10279, EC 5.1.3.25). Catalysed by dTDP-L-rhamnose 4-epimerase: AQ505_02145.
- alpha-D-Glucose 6-phosphate <=> D-Fructose 6-phosphate (R13199, EC 5.3.1.9). Catalysed by glucose-6-phosphate isomerase: pgi (AQ505_24660).
- D-Fructose => D-Fructose 6-phosphate. ATP + D-Fructose <=> ADP + D-Fructose 6-phosphate (R00760, EC 2.7.1.4). Catalysed by fructokinase: AQ505_15960.

Modules complete in this genome:
- CMP-KDO biosynthesis, ribulose-5P => CMP-KDO (M00063)
- dTDP-L-Rha biosynthesis, Glc-1P => dTDP-L-Rha (M00793)
- GDP-L-Fuc biosynthesis, GDP-Man => GDP-L-Fuc (M01016)
- UDP-GlcA/GalA biosynthesis, UDP-Glc => UDP-GlcA => UDP-GalA (M00999)
- GDP-D-Rha4N biosynthesis, Fru-6P => GDP-D-Rha4N (M01006)
- GDP-Man biosynthesis, Fru-6P => GDP-Man (M01000)
